Nitrotoluene degradation in Vibrio anguillarum (strain ATCC 68554 / 775)
Subsystem of Path2Models BMID000000141941, a genome-scale metabolic model of Vibrio anguillarum (strain ATCC 68554 / 775). It holds 3 reactions and 3 genes.
The model assigns no subsystems; reactions are grouped by the KEGG pathway of their KEGG reaction, so a group may be only a fragment of its pathway. Arrows are two-way because the pipeline did not curate directions.

1. R08042 (MNXR17785_i), EC 1.-.-.-
   H2O + 2-hydroxylamino-4,6-dinitrotoluene + 2 NAD(+) ⇌ 2 H(+) + 2 NADH(2-) + 2,4,6-trinitrotoluene  (intracellular)
   Genes: VAA_00547 or VAA_00627 or VAA_02046

2. R08017 (MNXR17762_i), EC 1.-.-.-
   2 H(+) + 2 NADH(2-) + 2,4,6-trinitrotoluene ⇌ 4-hydroxylamino-2,6-dinitrotoluene + H2O + 2 NAD(+)  (intracellular)
   Genes: VAA_00547 or VAA_00627 or VAA_02046

3. R08014 (MNXR8970_i), EC 1.-.-.-, 1.7.1.-
   2 H(+) + 2,4,6-trinitrotoluene + 2 NADPH ⇌ 4-hydroxylamino-2,6-dinitrotoluene + H2O + 2 NADP(+)  (intracellular)
   Genes: VAA_00547 or VAA_00627 or VAA_02046